Pyruvate metabolism in Leuconostoc mesenteroides subsp. mesenteroides J18
Subsystem of Path2Models BMID000000141927, a genome-scale metabolic model of Leuconostoc mesenteroides subsp. mesenteroides J18. It holds 26 reactions and 27 genes.
The model assigns no subsystems; reactions are grouped by the KEGG pathway of their KEGG reaction, so a group may be only a fragment of its pathway. Arrows are two-way because the pipeline did not curate directions.

1. Acetyl-CoA:carbon-dioxide ligase (ADP-forming), EC 6.4.1.2
   H(+) + malonyl-CoA(5-) + ADP + phosphate <=> acetyl-CoA(4-) + ATP + bicarbonate  (intracellular)
   Genes: MI1_01325 or MI1_01335 or MI1_01340 or MI1_01345
   KEGG R00742

2. acetyl-CoA:enzyme N6-(dihydrolipoyl)lysine S-acetyltransferase, EC 2.3.1.12
   dihydrolipoylprotein + acetyl-CoA(4-) <=> CoA + [Dihydrolipoyllysine-residue acetyltransferase] S-acetyldihydrolipoyllysine  (intracellular)
   Genes: MI1_03385 or MI1_03375 or MI1_03380 or MI1_03390
   KEGG R02569

3. R03270, EC 1.2.4.1
   H(+) + [Dihydrolipoyllysine-residue acetyltransferase] S-acetyldihydrolipoyllysine + Thiamine diphosphate <=> 2-Hydroxyethyl-ThPP + Enzyme N6-(lipoyl)lysine  (intracellular)
   Genes: MI1_03375 or MI1_03380 or MI1_03385 or MI1_03390
   KEGG R03270

4. pyruvate:thiamin diphosphate acetaldehydetransferase (decarboxylating), EC 1.2.4.1, 2.2.1.6, 4.1.1.1
   H(+) + H(+) + pyruvate + Thiamine diphosphate <=> CO(2) + 2-Hydroxyethyl-ThPP  (intracellular)
   Genes: MI1_03375 or MI1_03380 or MI1_02320 or MI1_08555 or MI1_08560 or MI1_03385 or MI1_03390
   KEGG R00014

5. phosphate:oxaloacetate carboxy-lyase (adding phosphate;phosphoenolpyruvate-forming), EC 4.1.1.31
   H(+) + oxaloacetate + phosphate <=> CO(2) + H2O + phosphoenolpyruvate  (intracellular)
   Genes: MI1_07315
   KEGG R00345

6. Pyruvate:oxygen 2-oxidoreductase (phosphorylating), EC 1.2.3.3
   H(+) + pyruvate + dioxygen + phosphate <=> CO(2) + hydrogen peroxide + acetyl phosphate(2-)  (intracellular)
   Genes: MI1_04655
   KEGG R00207

7. acetyl-CoA:phosphate acetyltransferase, EC 2.3.1.8
   CoA + acetyl phosphate(2-) <=> acetyl-CoA(4-) + phosphate  (intracellular)
   Genes: MI1_06495
   KEGG R00230

8. acetyl-CoA:3-methyl-2-oxobutanoate C-acetyltransferase (thioester-hydrolysing, carboxymethyl-forming), EC 2.3.3.13, 4.1.3.12
   H2O + acetyl-CoA(4-) + 3-methyl-2-oxobutanoate <=> H(+) + CoA + (2S)-2-isopropylmalate(2-)  (intracellular)
   Genes: MI1_08925
   KEGG R01213

9. acetaldehyde:NAD+ oxidoreductase (CoA-acetylating), EC 1.2.1.10
   H(+) + NADH(2-) + acetyl-CoA(4-) <=> CoA + acetaldehyde + NAD(+)  (intracellular)
   Genes: MI1_00600
   KEGG R00228

10. (S)-Lactate:NAD+ oxidoreductase, EC 1.1.1.27
   H(+) + NADH(2-) + pyruvate <=> (S)-lactate + NAD(+)  (intracellular)
   Genes: MI1_00275
   KEGG R00703

11. (S)-Lactate:ferricytochrome-c 2-oxidoreductase, EC 1.1.2.3
   2 H(+) + pyruvate + 2 ferrocytochrome c <=> (S)-lactate + 2 ferricytochrome c  (intracellular)
   Genes: MI1_00275
   KEGG R00196

12. (S)-Lactate:oxaloacetate oxidoreductase, EC 1.1.99.7
   pyruvate + (S)-malate <=> (S)-lactate + oxaloacetate  (intracellular)
   Genes: MI1_00275
   KEGG R01447

13. ATP:oxaloacetate carboxy-lyase (transphosphorylating;phosphoenolpyruvate-forming), EC 4.1.1.49
   CO(2) + ADP + phosphoenolpyruvate <=> ATP + oxaloacetate  (intracellular)
   Genes: MI1_07315
   KEGG R00341

14. GTP:oxaloacetate carboxy-lyase (adding GTP;phosphoenolpyruvate-forming), EC 4.1.1.32
   H(+) + oxaloacetate + GTP <=> CO(2) + GDP(2-) + phosphoenolpyruvate  (intracellular)
   Genes: MI1_07315
   KEGG R00431

15. pyruvate:ferredoxin 2-oxidoreductase (CoA-acetylating), EC 1.2.7.-, 1.2.7.1
   H(+) + CO(2) + reduced ferredoxin + acetyl-CoA(4-) <=> CoA + oxidized ferredoxin + pyruvate  (intracellular)
   Genes: MI1_03375 or MI1_03380 or MI1_03385 or MI1_03390
   KEGG R01196

16. ATP:pyruvate 2-O-phosphotransferase, EC 2.7.1.40
   pyruvate + ATP <=> H(+) + ADP + phosphoenolpyruvate  (intracellular)
   Genes: MI1_03560 or MI1_07050
   KEGG R00200

17. NTP:pyruvate O2-phosphotransferase, EC 2.7.1.40
   pyruvate + ribonucleoside triphosphate <=> ribonucleoside diphosphate + phosphoenolpyruvate  (intracellular)
   Genes: MI1_03560
   KEGG R02320

18. ITP:oxaloacetate carboxy-lyase (adding ITP; phosphoenolpyruvate-forming), EC 4.1.1.32, 4.1.1.49
   H(+) + CO(2) + phosphoenolpyruvate + IDP <=> ITP(3-) + oxaloacetate  (intracellular)
   Genes: MI1_07315
   KEGG R00726

19. ATP:pyruvate,water phosphotransferase, EC 2.7.9.2
   H2O + pyruvate + ATP <=> 2 H(+) + AMP + phosphoenolpyruvate + phosphate  (intracellular)
   Genes: MI1_03560
   KEGG R00199

20. (R)-Lactate:NAD+ oxidoreductase, EC 1.1.1.28
   H(+) + NADH(2-) + pyruvate <=> (R)-lactate + NAD(+)  (intracellular)
   Genes: MI1_01600 or MI1_07600 or MI1_07960 or MI1_08980
   KEGG R00704

21. enzyme N6-(dihydrolipoyl)lysine:NAD+ oxidoreductase, EC 1.8.1.4
   H(+) + NADH(2-) + Enzyme N6-(lipoyl)lysine <=> dihydrolipoylprotein + NAD(+)  (intracellular)
   Genes: MI1_03390 or MI1_03375 or MI1_03380 or MI1_03385
   KEGG R07618

22. Acetyl-CoA:formate C-acetyltransferase, EC 1.97.1.4, 2.3.1.54
   CoA + pyruvate <=> acetyl-CoA(4-) + formate  (intracellular)
   Genes: MI1_03375 or MI1_03380 or MI1_03385 or MI1_03390
   KEGG R00212

23. ATP:acetate phosphotransferase, EC 2.7.2.1, 2.7.2.15
   acetyl phosphate(2-) + ADP <=> acetate + ATP  (intracellular)
   Genes: MI1_02065 or MI1_05590
   KEGG R00315

24. Acetyl phosphate phosphohydrolase, EC 3.6.1.7
   H2O + acetyl phosphate(2-) <=> H(+) + acetate + phosphate  (intracellular)
   Genes: MI1_07475
   KEGG R00317

25. diphosphate:acetate phosphotransferase, EC 2.7.2.12
   acetyl phosphate(2-) + phosphate <=> diphosphate(3-) + acetate  (intracellular)
   Genes: MI1_02065 or MI1_05590
   KEGG R00320

26. Succinate:ubiquinone oxidoreductase, EC 1.3.5.1
   succinate(2-) + Ubiquinone <=> Ubiquinol + fumarate(2-)  (intracellular)
   Genes: MI1_00385
   KEGG R02164

Genes: MI1_03375, MI1_03380, MI1_02320, MI1_08555, MI1_08560, MI1_03385, MI1_03390, MI1_00275, MI1_03560, MI1_07050, MI1_08925, MI1_00600, MI1_06495, MI1_02065, MI1_05590, MI1_07315, MI1_01600, MI1_07600, MI1_07960, MI1_08980, MI1_04655, MI1_01325, MI1_01335, MI1_01340, MI1_01345, MI1_07475, MI1_00385